Benzoate degradation - Campylobacter jejuni subsp. jejuni 81116
KEGG pathway cju00362
Organism: Campylobacter jejuni subsp. jejuni 81116 (Prokaryotes > Bacteria > Campylobacterota > Campylobacter)
Projected from a reference pathway through KEGG orthologs, so not all of it need apply to this organism.
Class: Metabolism > Xenobiotics biodegradation and metabolism

Reactions
* 2-Hydroxymuconate <=> gamma-Oxalocrotonate (R03966, EC 5.3.2.6). Catalysed by 4-oxalocrotonate tautomerase: C8J_0247.
* 2-Carboxy-2,5-dihydro-5-oxofuran-2-acetate <=> 2-Oxo-2,3-dihydrofuran-5-acetate. 2-Carboxy-2,5-dihydro-5-oxofuran-2-acetate <=> 2-Oxo-2,3-dihydrofuran-5-acetate + CO2 (R03470, EC 4.1.1.44). Catalysed by 4-carboxymuconolactone decarboxylase: C8J_1453.
